One subsystem of AGORA2 Escherichia coli P0304816 3, a genome-scale metabolic model of Escherichia coli P0304816 3, version 2.01: 16 reactions and 16 genes.

- 3-Hydroxyphenylacetate + proton + Nicotinamide adenine dinucleotide - reduced + O2 => (3,4-dihydroxyphenyl)acetate + Water + Nicotinamide adenine dinucleotide in the cytosol. 3-Hydroxyphenylacetate,NADH:oxygen oxidoreductase (3-hydroxylating) (EC 1.14.13.3), encoded by ECP03048163_RS24410.
- (3,4-dihydroxyphenyl)acetate + O2 => 5-Carboxymethyl-2-hydroxymuconate semialdehyde + proton in the cytosol. 3,4-dihydroxyphenylacetate 2,3-dioxygenase (EC 1.13.11.15), encoded by ECP03048163_RS24440.
- 5-Carboxymethyl-2-hydroxymuconate semialdehyde + Water + Nicotinamide adenine dinucleotide => 5-Carboxymethyl-2-hydroxymuconate + 2 proton + Nicotinamide adenine dinucleotide - reduced in the cytosol. 4 carboxy 2 hydroxymuconate 6 semialdehyde dehydrogenase (EC 1.1.1.312), encoded by ECP03048163_RS24445.
- 5-Carboxymethyl-2-hydroxymuconate <=> 5-Carboxy-2-oxohept-3-enedioate in the cytosol. 5 carboxymethyl 2 hydroxymuconate delta isomerase (EC 5.3.3.10), encoded by ECP03048163_RS24435.
- 5-Carboxy-2-oxohept-3-enedioate + proton => 2-Hydroxyhepta-2-4-dienedioate + Carbon dioxide in the cytosol. 5 carboxy 2 oxohept 3 enedioate decarboxylation (EC 4.1.1.68), encoded by ECP03048163_RS24450.
- 2-Hydroxyhepta-2-4-dienedioate <=> 2-Oxohept-3-ene-1,7-dioate in the cytosol. 2-hydroxyhepta-2,4-diene-1,7-dioate isomerase (EC 4.1.1.68), encoded by ECP03048163_RS24450.
- 2-Oxohept-3-ene-1,7-dioate + Water => 2,4-Dihydroxyhept-2-enedioate in the cytosol. 2-oxo-hept-3-ene-1,7-dioate hydratase (EC 4.2.1.-), encoded by ECP03048163_RS24430.
- 2,4-Dihydroxyhept-2-enedioate => Pyruvate + Succinic semialdehyde in the cytosol. 2,4-dihydroxyhept-2-ene-1,7-dioic acid aldolase (EC 4.1.2.52), encoded by ECP03048163_RS24425.
- 4-hydroxyphenylacetate + proton + Nicotinamide adenine dinucleotide - reduced + O2 => (3,4-dihydroxyphenyl)acetate + Water + Nicotinamide adenine dinucleotide in the cytosol. 4-hydroxyphenylacetate,nadh[c]:oxygen oxidoreductase (3-hydroxylating) (EC 1.14.13.3), encoded by ECP03048163_RS24410.
- L-Arogenate + Nicotinamide adenine dinucleotide <=> Carbon dioxide + Nicotinamide adenine dinucleotide - reduced + L-tyrosine in the cytosol. Arogenate dehydrogenase (NAD+) (EC 1.3.1.43), encoded by 1116179.3.2802_10_23.peg.
- S-Adenosyl-L-methionine + Nicotinamide adenine dinucleotide phosphate - reduced + L-tyrosine <=> 5-Deoxyadenosine + proton + Iminoglycine + L-methionine + Nicotinamide adenine dinucleotide phosphate + p-Cresol in the cytosol. 2-iminoacetate synthase, encoded by 1116179.3.4292.peg.
- 2-Oxoglutarate + L-tyrosine <=> 3-(4-hydroxyphenyl)pyruvate + L-glutamate in the cytosol. Tyrosine Transaminase (EC 2.6.1.1, 2.6.1.5, 2.6.1.57, 2.6.1.9), encoded by 1116179.3.1002_21.peg or 1116179.3.2243_20.peg or 1116179.3.4364_16.peg or 1116179.3.4804_21.peg.
- 3-(4-hydroxyphenyl)pyruvate + O2 => Carbon dioxide + homogentisate in the cytosol. 4-Hydroxyphenylpyruvate:Oxygen Oxidoreductase (EC 1.13.11.27), encoded by ECP03048163_RS23060.
- Nicotinamide adenine dinucleotide + Prephenate => 3-(4-hydroxyphenyl)pyruvate + Carbon dioxide + Nicotinamide adenine dinucleotide - reduced in the cytosol. prephenate dehydrogenase (EC 1.3.1.12), encoded by 1116179.3.2802_10_23.peg.
- Nicotinamide adenine dinucleotide phosphate + Prephenate => 3-(4-hydroxyphenyl)pyruvate + Carbon dioxide + Nicotinamide adenine dinucleotide phosphate - reduced in the cytosol. PrephenateNADP+ oxidoreductase(decarboxylating) (EC 1.3.1.13), encoded by ECP03048163_RS14325.
- Water + O2 + Tyramine => (4-hydroxyphenyl)acetaldehyde + Hydrogen peroxide + Ammonium in the cytosol. Tyramine:Oxygen Oxidoreductase (Deaminating) (Flavin-Containing) (Cytosol) (EC 1.4.3.21, 1.4.3.4, 1.4.9.2, 1.4.99.4), encoded by ECP03048163_RS08165.

Genes: 1116179.3.4292.peg, ECP03048163_RS23060, ECP03048163_RS24410, ECP03048163_RS24445, ECP03048163_RS24450, ECP03048163_RS24435, ECP03048163_RS24425, ECP03048163_RS24440, 1116179.3.2802_10_23.peg, ECP03048163_RS24430, ECP03048163_RS14325, ECP03048163_RS08165, 1116179.3.1002_21.peg, 1116179.3.2243_20.peg, 1116179.3.4364_16.peg, 1116179.3.4804_21.peg

Subsystem: Tyrosine metabolism